smallmodel (opencobra/cobratoolbox): Fatty acid synthesis
Organism: Homo sapiens
12 reactions and 15 genes.

1. 2, 4-Dienoyl Coenzyme A Reductase (NADPH) (HMR_3446)
   NADPH + 2-Trans-Cis,Cis,Cis,Cis-4,8,11,14-Eicosapentaenoyl Coenzyme A → NADP+ + Trans-3-Cis-8,11,14-Eicosatetraenoyl Coenzyme A  (mitochondrion)
   Genes: DECR1 or DECR2

2. Dodecenoyl Coenzyme A Isomerase (HMR_3447)
   Trans-3-Cis-8,11,14-Eicosatetraenoyl Coenzyme A → Trans-2-cis,cis,cis-8,11,14-eicosatetraenoyl-CoA  (mitochondrion)
   Genes: ECH1 or ECI1 or ECI2

3. Enoyl Coenzyme A Hydratase (HMR_3449)
   H2O + Trans-2-cis,cis,cis-8,11,14-eicosatetraenoyl-CoA → 3(S)-Hydroxy-Dihomo-Gama-Linolenoyl Coenzyme A  (mitochondrion)
   Genes: HADHA or ECHS1

4. 3-Hydroxyacyl Coenzyme A Dehydrogenase (HMR_3450)
   NAD+ + 3(S)-Hydroxy-Dihomo-Gama-Linolenoyl Coenzyme A → NADH + 3-oxo-dihomo-gama-linolenoyl-CoA  (mitochondrion)
   Genes: HSD17B10 or HADHA or HADH

5. Acetyl Coenzyme A C-Acyltransferase (HMR_3451)
   CoA + 3-oxo-dihomo-gama-linolenoyl-CoA → Acetyl-CoA + Gamma-linolenoyl-CoA  (mitochondrion)
   Genes: HADHA or HADHB or ACAA2

6. Acetyl Coenzyme A C-Acyltransferase (HMR_3455)
   Acetyl-CoA + 4Z,7Z,10Z-Hexadecatrienoyl Coenzyme A ⇌ CoA + 3-Oxo-6Z,9Z,12Z-Octadecatrienoyl Coenzyme A  (mitochondrion)
   Genes: HADHA or HADHB or ACAA2

7. 3-Hydroxyacyl Coenzyme A Dehydrogenase (HMR_3454)
   NAD+ + 3(S)-Hydroxy-6Z,9Z,12Z-Octadecatrienoyl Coenzyme A ⇌ NADH + 3-Oxo-6Z,9Z,12Z-Octadecatrienoyl Coenzyme A  (mitochondrion)
   Genes: HSD17B10 or HADHA or HADH

8. Medium-Chain Acyl Coenzyme A Dehydrogenase (HMR_3452)
   FAD + Gamma-linolenoyl-CoA → FADH2 + 2E,6Z,9Z,12Z-Octadecatetraenoyl Coenzyme A  (mitochondrion)
   Genes: ACADVL or ACADL or ACADM or ACAD9

9. Enoyl Coenzyme A Hydratase (HMR_3453)
   H2O + 2E,6Z,9Z,12Z-Octadecatetraenoyl Coenzyme A → 3(S)-Hydroxy-6Z,9Z,12Z-Octadecatrienoyl Coenzyme A  (mitochondrion)
   Genes: HADHA or ECHS1

10. Medium-Chain Acyl Coenzyme A Dehydrogenase (HMR_3448)
   FAD + Dihomo-gamma-linolenyl coenzyme A → FADH2 + Trans-2-cis,cis,cis-8,11,14-eicosatetraenoyl-CoA  (mitochondrion)
   Genes: ACADVL or ACADL or ACADM or ACAD9

11. Medium-Chain Acyl Coenzyme A Dehydrogenase (HMR_3456)
   O2 + 4Z,7Z,10Z-Hexadecatrienoyl Coenzyme A → Hydrogen peroxide + 2E,4Z,7Z,10Z-Hexadecatetraenoyl Coenzyme A  (mitochondrion)
   Genes: ACADVL or ACADL or ACADM or ACAD9

12. 2, 4-Dienoyl Coenzyme A Reductase (NADPH) (HMR_3457)
   NADPH + 2E,4Z,7Z,10Z-Hexadecatetraenoyl Coenzyme A ⇌ NADP+ + 3Z,7Z,10Z-Hexadecatrienoyl Coenzyme A  (mitochondrion)
   Genes: DECR1 or DECR2